A KEGG organism pathway
Organism: Acetivibrio thermocellus DSM 1313 (Prokaryotes > Bacteria > Clostridia > Acetivibrio) (part 2 of 2)
Derived from the reference map by orthology, which does not show that the pathway is active here.

## Further reactions
- Acetyl-CoA + Oxaloacetate <=> Citrate. Citrate + CoA <=> Acetyl-CoA + H2O + Oxaloacetate (R00351, EC 2.3.3.3, 2.3.3.5). Catalysed by 2-methylcitrate synthase: Clo1313_0578; citrate (Re)-synthase: Clo1313_0708.
- Citrate <=> cis-Aconitate. Citrate <=> cis-Aconitate + H2O (R01325, EC 4.2.1.3). Catalysed by aconitate hydratase A / 2-methylisocitrate dehydratase: Clo1313_0709.
- cis-Aconitate <=> Isocitrate. Isocitrate <=> cis-Aconitate + H2O (R01900, EC 4.2.1.3). Catalysed by aconitate hydratase A / 2-methylisocitrate dehydratase: Clo1313_0709.
- dTDP-glucose <=> dTDP-4-oxo-6-deoxy-D-glucose. dTDP-glucose <=> dTDP-4-oxo-6-deoxy-D-glucose + H2O (R06513, EC 4.2.1.46). Catalysed by dTDP-glucose 4,6-dehydratase: Clo1313_1127.
- dTDP-4-oxo-6-deoxy-D-glucose <=> dTDP-4-dehydro-beta-L-rhamnose (R06514, EC 5.1.3.13). Catalysed by dTDP-4-dehydrorhamnose 3,5-epimerase: Clo1313_0146, Clo1313_0887.
- L-Arogenate <=> L-Phenylalanine. L-Arogenate <=> L-Phenylalanine + H2O + CO2 (R00691, EC 4.2.1.51). Catalysed by prephenate dehydratase: Clo1313_2933.
- trans,trans-Farnesyl diphosphate <=> di-trans,poly-cis-Undecaprenyl diphosphate. trans,trans-Farnesyl diphosphate + 8 Isopentenyl diphosphate <=> di-trans,poly-cis-Undecaprenyl diphosphate + 8 Diphosphate (R06447, EC 2.5.1.31). Catalysed by undecaprenyl diphosphate synthase: Clo1313_1214.
- Acyl-carrier protein + Malonyl-CoA <=> Malonyl-[acyl-carrier protein]. Malonyl-CoA + Acyl-carrier protein <=> CoA + Malonyl-[acyl-carrier protein] (R01626, EC 2.3.1.39). Catalysed by [acyl-carrier-protein] S-malonyltransferase: Clo1313_1282.
- Acetaldehyde <=> Acetate. Acetaldehyde + NAD+ + H2O <=> Acetate + NADH + H+ (R00710, EC 1.2.1.3). Catalysed by aldehyde dehydrogenase (NAD+): Clo1313_2911.
- Acetate <=> Acetyl-CoA. ATP + Acetate + CoA <=> AMP + Diphosphate + Acetyl-CoA (R00235, EC 6.2.1.1). Catalysed by acetyl-CoA synthetase: Clo1313_1686.
- cis-beta-D-Glucosyl-2-hydroxycinnamate <=> cis-2-Hydroxycinnamate. cis-beta-D-Glucosyl-2-hydroxycinnamate + H2O <=> cis-2-Hydroxycinnamate + D-Glucose (R04998, EC 3.2.1.21). Catalysed by beta-glucosidase: Clo1313_1002; beta-glucosidase: Clo1313_0820, Clo1313_2020.
- Malonyl-CoA <=> Dodecanoyl-[acyl-carrier protein]. Malonyl-CoA + Acetyl-CoA <=> Dodecanoyl-[acyl-carrier protein] (R11671). Catalysed by 3-oxoacyl-[acyl-carrier protein] reductase: Clo1313_1283; enoyl-[acyl-carrier protein] reductase I: Clo1313_0720; [acyl-carrier-protein] S-malonyltransferase: Clo1313_1282.
- L-Aspartate <=> Oxaloacetate. L-Aspartate + 2-Oxoglutarate <=> Oxaloacetate + L-Glutamate (R00355, EC 2.6.1.1). Catalysed by aspartate aminotransferase: Clo1313_1467; aspartate aminotransferase: Clo1313_1657.
- Pyruvate <=> Phosphoenolpyruvate. ATP + Pyruvate + H2O <=> AMP + Phosphoenolpyruvate + Orthophosphate (R00199, EC 2.7.9.2). Catalysed by pyruvate, water dikinase: Clo1313_1005.
- Pyruvate <=> Acetyl-CoA. 2 Reduced ferredoxin + Acetyl-CoA + CO2 + 2 H+ <=> 2 Oxidized ferredoxin + Pyruvate + CoA (R01196, EC 1.2.7.1, 1.2.7.11). Catalysed by pyruvate ferredoxin oxidoreductase alpha subunit: Clo1313_0022, Clo1313_0384; pyruvate ferredoxin oxidoreductase beta subunit: Clo1313_0023, Clo1313_0385; pyruvate ferredoxin oxidoreductase delta subunit: Clo1313_0021, Clo1313_0383; pyruvate ferredoxin oxidoreductase gamma subunit: Clo1313_0020, Clo1313_0382; 2-oxoglutarate/2-oxoacid ferredoxin oxidoreductase subunit alpha: Clo1313_1354; 2-oxoglutarate/2-oxoacid ferredoxin oxidoreductase subunit beta: Clo1313_1355; pyruvate-ferredoxin/flavodoxin oxidoreductase: Clo1313_0673.
- Oxaloacetate <=> Phosphoenolpyruvate. GTP + Oxaloacetate <=> GDP + Phosphoenolpyruvate + CO2 (R00431, EC 4.1.1.32). Catalysed by phosphoenolpyruvate carboxykinase (GTP): Clo1313_0415.
- Oxaloacetate <=> Phosphoenolpyruvate. ITP + Oxaloacetate <=> IDP + Phosphoenolpyruvate + CO2 (R00726, EC 4.1.1.32). Catalysed by phosphoenolpyruvate carboxykinase (GTP): Clo1313_0415.
- L-Tyrosine <=> 3-(4-Hydroxyphenyl)pyruvate. L-Tyrosine + 2-Oxoglutarate <=> 3-(4-Hydroxyphenyl)pyruvate + L-Glutamate (R00734, EC 2.6.1.1, 2.6.1.9). Catalysed by aspartate aminotransferase: Clo1313_1467; histidinol-phosphate aminotransferase: Clo1313_0424, Clo1313_1619; aspartate aminotransferase: Clo1313_1657.
- Dimethylallyl diphosphate <=> tRNA containing 6-isopentenyladenosine. Dimethylallyl diphosphate + tRNA adenine <=> Diphosphate + tRNA containing 6-isopentenyladenosine (R01122, EC 2.5.1.75). Catalysed by tRNA dimethylallyltransferase: Clo1313_1447.
- L-Histidine <=> Histamine. L-Histidine <=> Histamine + CO2 (R01167, EC 4.1.1.22). Catalysed by histidine decarboxylase: Clo1313_0579.
- 2-Oxoglutarate <=> Succinyl-CoA. 2 Reduced ferredoxin + Succinyl-CoA + CO2 + 2 H+ <=> 2 Oxidized ferredoxin + 2-Oxoglutarate + CoA (R01197, EC 1.2.7.11, 1.2.7.3). Catalysed by 2-oxoglutarate/2-oxoacid ferredoxin oxidoreductase subunit alpha: Clo1313_1354; 2-oxoglutarate/2-oxoacid ferredoxin oxidoreductase subunit beta: Clo1313_1355; 2-oxoglutarate ferredoxin oxidoreductase subunit delta: Clo1313_1353; 2-oxoglutarate ferredoxin oxidoreductase subunit gamma: Clo1313_1356.
- L-Glutamate <=> 2-Oxoglutarate. 2 L-Glutamate + NADP+ <=> L-Glutamine + 2-Oxoglutarate + NADPH + H+ (R00114, EC 1.4.1.13). Catalysed by glutamate synthase (NADPH) small chain: Clo1313_1849.
- L-Glutamate <=> L-Glutamyl 5-phosphate. ATP + L-Glutamate <=> ADP + L-Glutamyl 5-phosphate (R00239, EC 2.7.2.11). Catalysed by glutamate 5-kinase: Clo1313_2439.
- L-Glutamate <=> N-Acetyl-L-glutamate. Acetyl-CoA + L-Glutamate <=> CoA + N-Acetyl-L-glutamate (R00259, EC 2.3.1.1). Catalysed by glutamate N-acetyltransferase / amino-acid N-acetyltransferase: Clo1313_2150.
- N-Acetyl-L-glutamate <=> N-Acetyl-L-glutamate 5-phosphate. ATP + N-Acetyl-L-glutamate <=> ADP + N-Acetyl-L-glutamate 5-phosphate (R02649, EC 2.7.2.8). Catalysed by acetylglutamate kinase: Clo1313_2556.
- Uroporphyrinogen I <=> Coproporphyrinogen I. Uroporphyrinogen I <=> Coproporphyrinogen I + 4 CO2 (R04972, EC 4.1.1.37). Catalysed by uroporphyrinogen decarboxylase: Clo1313_0373.
- 3-Phospho-D-glycerate <=> 3-Phospho-D-glyceroyl phosphate. ATP + 3-Phospho-D-glycerate <=> ADP + 3-Phospho-D-glyceroyl phosphate (R01512, EC 2.7.2.3). Catalysed by phosphoglycerate kinase: Clo1313_2094.
- 3-Phospho-D-glycerate <=> 3-Phosphonooxypyruvate. 3-Phospho-D-glycerate + NAD+ <=> 3-Phosphonooxypyruvate + NADH + H+ (R01513, EC 1.1.1.95). Catalysed by D-3-phosphoglycerate dehydrogenase / 2-oxoglutarate reductase: Clo1313_0586.
- L-Serine <=> O-Phospho-L-serine. O-Phospho-L-serine + H2O <=> L-Serine + Orthophosphate (R00582, EC 3.1.3.3). Catalysed by phosphoserine phosphatase: Clo1313_1517.
- O-Phospho-L-serine <=> 3-Phosphonooxypyruvate. O-Phospho-L-serine + 2-Oxoglutarate <=> 3-Phosphonooxypyruvate + L-Glutamate (R04173, EC 2.6.1.52). Catalysed by phosphoserine aminotransferase: Clo1313_1931.
- L-Cystathionine <=> L-Homocysteine. L-Cystathionine + H2O <=> L-Homocysteine + Ammonia + Pyruvate (R01286, EC 4.4.1.13). Catalysed by cysteine-S-conjugate beta-lyase: Clo1313_2325; cysteine-S-conjugate beta-lyase: Clo1313_0389.
- L-Homocysteine <=> L-Methionine. 5-Methyltetrahydrofolate + L-Homocysteine <=> Tetrahydrofolate + L-Methionine (R00946, EC 2.1.1.13). Catalysed by 5-methyltetrahydrofolate--homocysteine methyltransferase: Clo1313_1581.
- 2-(2'-Methylthio)ethylmalic acid <=> 3-(2'-Methylthio)ethylmalic acid (R08620, EC 4.2.1.170). Catalysed by 3-isopropylmalate/(R)-2-methylmalate dehydratase large subunit: Clo1313_2884.
- 2-Oxo-5-methylthiopentanoic acid <=> Homomethionine. 2-Oxo-5-methylthiopentanoic acid + L-Amino acid <=> Homomethionine + 2-Oxo acid (R08622, EC 2.6.1.-). Catalysed by branched-chain amino acid aminotransferase: Clo1313_1364.
- D-Glycerate <=> 2-Phospho-D-glycerate. D-Glycerate + ATP <=> 2-Phospho-D-glycerate + ADP (R08572, EC 2.7.1.165). Catalysed by glycerate 2-kinase: Clo1313_2359.
- 2-Phospho-D-glycerate <=> Phosphoenolpyruvate. 2-Phospho-D-glycerate <=> Phosphoenolpyruvate + H2O (R00658, EC 4.2.1.11). Catalysed by enolase 1/2/3: Clo1313_2090.
- 2-Phospho-D-glycerate <=> 3-Phospho-D-glycerate (R01518, EC 5.4.2.11, 5.4.2.12). Catalysed by 2,3-bisphosphoglycerate-dependent phosphoglycerate mutase: Clo1313_0813; 2,3-bisphosphoglycerate-independent phosphoglycerate mutase: Clo1313_2092, Clo1313_2745; 2,3-bisphosphoglycerate-independent phosphoglycerate mutase: Clo1313_0966.
- Ammonia <=> L-Glutamine. L-Glutamine + H2O <=> L-Glutamate + Ammonia (R00256, EC 6.3.5.5). Catalysed by carbamoyl-phosphate synthase large subunit: Clo1313_1268, Clo1313_2560; carbamoyl-phosphate synthase small subunit: Clo1313_1267, Clo1313_2559.
- L-Proline <=> (S)-1-Pyrroline-5-carboxylate. L-Proline + NAD+ <=> (S)-1-Pyrroline-5-carboxylate + NADH + H+ (R01248, EC 1.5.1.2). Catalysed by pyrroline-5-carboxylate reductase: Clo1313_1551.
- L-Proline <=> (S)-1-Pyrroline-5-carboxylate. L-Proline + NADP+ <=> (S)-1-Pyrroline-5-carboxylate + NADPH + H+ (R01251, EC 1.5.1.2). Catalysed by pyrroline-5-carboxylate reductase: Clo1313_1551.
- ATP + Glycerol <=> ADP + sn-Glycerol 3-phosphate (R00847, EC 2.7.1.30). Catalysed by glycerol kinase: Clo1313_0073.
- Links D-Glyceraldehyde and D-Glycerate. D-Glyceraldehyde + NAD+ + H2O <=> D-Glycerate + NADH + H+ (R01752, EC 1.2.1.3). Catalysed by aldehyde dehydrogenase (NAD+): Clo1313_2911.
- Phosphatidate <=> CDP-diacylglycerol. CTP + Phosphatidate <=> Diphosphate + CDP-diacylglycerol (R01799, EC 2.7.7.41). Catalysed by phosphatidate cytidylyltransferase: Clo1313_1215.
- Phosphatidate <=> 1-Acyl-sn-glycerol 3-phosphate. Phosphatidate + CoA <=> 1-Acyl-sn-glycerol 3-phosphate + Acyl-CoA (R02241, EC 2.3.1.51). Catalysed by 1-acyl-sn-glycerol-3-phosphate acyltransferase: Clo1313_1511.
- ADP <=> ATP. ATP + NDP <=> ADP + Nucleoside triphosphate (R00331, EC 2.7.4.6). Catalysed by nucleoside-diphosphate kinase: Clo1313_1508.
- L-Glutamate 5-semialdehyde <=> L-Glutamyl 5-phosphate. L-Glutamate 5-semialdehyde + Orthophosphate + NADP+ <=> L-Glutamyl 5-phosphate + NADPH + H+ (R03313, EC 1.2.1.41). Catalysed by glutamate-5-semialdehyde dehydrogenase: Clo1313_1967.
- N-Acetyl-L-glutamate 5-semialdehyde <=> N-Acetyl-L-glutamate 5-phosphate. N-Acetyl-L-glutamate 5-semialdehyde + Orthophosphate + NADP+ <=> N-Acetyl-L-glutamate 5-phosphate + NADPH + H+ (R03443, EC 1.2.1.38). Catalysed by N-acetyl-gamma-glutamyl-phosphate reductase: Clo1313_2555.
- S-Adenosylmethioninamine + Putrescine <=> Spermidine. S-Adenosylmethioninamine + Putrescine <=> 5'-Methylthioadenosine + Spermidine (R01920, EC 2.5.1.16). Catalysed by spermidine synthase: Clo1313_1530.
- sn-Glycerol 3-phosphate <=> Glycerone phosphate. sn-Glycerol 3-phosphate + NAD+ <=> Glycerone phosphate + NADH + H+ (R00842, EC 1.1.1.94). Catalysed by glycerol-3-phosphate dehydrogenase (NAD(P)+): Clo1313_1192.
- sn-Glycerol 3-phosphate <=> Glycerone phosphate. sn-Glycerol 3-phosphate + NADP+ <=> Glycerone phosphate + NADPH + H+ (R00844, EC 1.1.1.94). Catalysed by glycerol-3-phosphate dehydrogenase (NAD(P)+): Clo1313_1192.
- sn-Glycerol 3-phosphate <=> 1-Acyl-sn-glycerol 3-phosphate. Acyl phosphate + sn-Glycerol 3-phosphate <=> 1-Acyl-sn-glycerol 3-phosphate + Orthophosphate (R12241, EC 2.3.1.275). Catalysed by acyl phosphate:glycerol-3-phosphate acyltransferase: Clo1313_1191.
- D-Ribulose 5-phosphate <=> D-Xylulose 5-phosphate (R01529, EC 5.1.3.1). Catalysed by ribulose-phosphate 3-epimerase: Clo1313_1661.
- D-Fructose 6-phosphate <=> D-Fructose 1,6-bisphosphate. ATP + D-Fructose 6-phosphate <=> ADP + D-Fructose 1,6-bisphosphate (R00756, EC 2.7.1.11). Catalysed by 6-phosphofructokinase 1: Clo1313_0997; ATP-dependent phosphofructokinase / diphosphate-dependent phosphofructokinase: Clo1313_1876.
- D-Fructose 1,6-bisphosphate <=> Glycerone phosphate + D-Glyceraldehyde 3-phosphate (R01068, EC 4.1.2.13). Catalysed by fructose-bisphosphate aldolase, class II: Clo1313_1875.
- D-Glyceraldehyde 3-phosphate <=> Glycerone phosphate (R01015, EC 5.3.1.1). Catalysed by triosephosphate isomerase (TIM): Clo1313_2093.
- D-Glyceraldehyde 3-phosphate <=> 3-Phospho-D-glyceroyl phosphate. D-Glyceraldehyde 3-phosphate + Orthophosphate + NAD+ <=> 3-Phospho-D-glyceroyl phosphate + NADH + H+ (R01061, EC 1.2.1.12). Catalysed by glyceraldehyde 3-phosphate dehydrogenase (phosphorylating): Clo1313_2095.
- D-Glyceraldehyde 3-phosphate + D-Fructose 6-phosphate <=> D-Erythrose 4-phosphate + D-Xylulose 5-phosphate. D-Fructose 6-phosphate + D-Glyceraldehyde 3-phosphate <=> D-Erythrose 4-phosphate + D-Xylulose 5-phosphate (R01067, EC 2.2.1.1). Catalysed by transketolase: Clo1313_0074, Clo1313_0075, Clo1313_0295, Clo1313_0296.
- D-Glyceraldehyde 3-phosphate + Sedoheptulose 7-phosphate <=> D-Xylulose 5-phosphate + D-Ribose 5-phosphate. Sedoheptulose 7-phosphate + D-Glyceraldehyde 3-phosphate <=> D-Ribose 5-phosphate + D-Xylulose 5-phosphate (R01641, EC 2.2.1.1). Catalysed by transketolase: Clo1313_0074, Clo1313_0075, Clo1313_0295, Clo1313_0296.
- D-Ribose 5-phosphate <=> 5-Phospho-alpha-D-ribose 1-diphosphate. ATP + D-Ribose 5-phosphate <=> AMP + 5-Phospho-alpha-D-ribose 1-diphosphate (R01049, EC 2.7.6.1). Catalysed by ribose-phosphate pyrophosphokinase: Clo1313_0218.
- D-Ribose 5-phosphate <=> D-Ribulose 5-phosphate (R01056, EC 5.3.1.6). Catalysed by ribose 5-phosphate isomerase B: Clo1313_0184.
- D-Fructose 6-phosphate <=> D-Fructose 1,6-bisphosphate. Diphosphate + D-Fructose 6-phosphate <=> Orthophosphate + D-Fructose 1,6-bisphosphate (R00764, EC 2.7.1.90). Catalysed by ATP-dependent phosphofructokinase / diphosphate-dependent phosphofructokinase: Clo1313_1876.
- Deacetylcephalosporin C <=> Cephalosporin C. Cephalosporin C + H2O <=> Deacetylcephalosporin C + Acetate (R03062, EC 3.1.1.41). Catalysed by cephalosporin-C deacetylase: Clo1313_0613.
- Indole <=> L-Tryptophan. L-Serine + Indole <=> L-Tryptophan + H2O (R00674, EC 4.2.1.20). Catalysed by tryptophan synthase alpha chain: Clo1313_0837; tryptophan synthase beta chain: Clo1313_0836; tryptophan synthase beta chain: Clo1313_1046.
- S-Adenosyl-L-methionine <=> S-Adenosylmethioninamine. S-Adenosyl-L-methionine + H+ <=> S-Adenosylmethioninamine + CO2 (R00178, EC 4.1.1.50). Catalysed by S-adenosylmethionine decarboxylase: Clo1313_1509.
- meso-2,6-Diaminoheptanedioate <=> L-2-Amino-6-oxoheptanedioate. meso-2,6-Diaminoheptanedioate + NADP+ + H2O <=> L-2-Amino-6-oxoheptanedioate + Ammonia + NADPH + H+ (R02755, EC 1.4.1.16). Catalysed by diaminopimelate dehydrogenase: Clo1313_1295.
- L-Arginine <=> Agmatine. L-Arginine <=> Agmatine + CO2 (R00566, EC 4.1.1.19). Catalysed by arginine decarboxylase: Clo1313_2592.
- Agmatine <=> Putrescine. Agmatine + H2O <=> Putrescine + Urea (R01157, EC 3.5.3.11). Catalysed by agmatinase: Clo1313_1529.
- Prephenate <=> 3-(4-Hydroxyphenyl)pyruvate. Prephenate + NAD+ <=> 3-(4-Hydroxyphenyl)pyruvate + CO2 + NADH + H+ (R01728, EC 1.3.1.12). Catalysed by prephenate dehydrogenase: Clo1313_2469.
- Isocitrate <=> Oxalosuccinate. Isocitrate + NADP+ <=> Oxalosuccinate + NADPH + H+ (R01899, EC 1.1.1.42). Catalysed by isocitrate dehydrogenase: Clo1313_1944.
- Oxalosuccinate <=> 2-Oxoglutarate. Oxalosuccinate <=> 2-Oxoglutarate + CO2 (R00268, EC 1.1.1.42). Catalysed by isocitrate dehydrogenase: Clo1313_1944.
- (S)-Malate <=> Fumarate. (S)-Malate <=> Fumarate + H2O (R01082, EC 4.2.1.2). Catalysed by fumarate hydratase subunit alpha: Clo1313_0640; fumarate hydratase subunit beta: Clo1313_0641.
- D-Glucose 1-phosphate <=> alpha-D-Glucose 6-phosphate (R00959, EC 5.4.2.2). Catalysed by phosphoglucomutase: Clo1313_0993.
- alpha-D-Glucose 6-phosphate <=> beta-D-Glucose 6-phosphate (R02739, EC 5.3.1.9). Catalysed by glucose-6-phosphate isomerase: Clo1313_2015.
- alpha-D-Glucose 6-phosphate <=> beta-D-Fructose 6-phosphate (R02740, EC 5.3.1.9). Catalysed by glucose-6-phosphate isomerase: Clo1313_2015.
- alpha-D-Glucose 6-phosphate <=> D-Fructose 6-phosphate (R13199, EC 5.3.1.9). Catalysed by glucose-6-phosphate isomerase: Clo1313_2015.
- D-Glucose 1-phosphate <=> D-Glucose 6-phosphate (R08639, EC 5.4.2.2). Catalysed by phosphoglucomutase: Clo1313_0993.
- D-Glucose 6-phosphate <=> D-Glucose. ATP + D-Glucose <=> ADP + D-Glucose 6-phosphate (R00299, EC 2.7.1.2). Catalysed by glucokinase: Clo1313_0489.
- D-Glucose 6-phosphate <=> D-Fructose 6-phosphate (R00771, EC 5.3.1.9). Catalysed by glucose-6-phosphate isomerase: Clo1313_2015.
- Starch <=> D-Glucose 1-phosphate. Starch + Orthophosphate <=> Amylose + D-Glucose 1-phosphate (R02111, EC 2.4.1.1). Catalysed by glycogen phosphorylase: Clo1313_1867.
- Starch <=> Maltose + Dextrin. Starch <=> Dextrin + Maltose (R02112, EC 3.2.1.133). Catalysed by cyclomaltodextrinase / maltogenic alpha-amylase / neopullulanase: Clo1313_1426.
- Maltodextrin <=> Maltose. Maltodextrin + H2O <=> Maltose (R11262, EC 3.2.1.133). Catalysed by cyclomaltodextrinase / maltogenic alpha-amylase / neopullulanase: Clo1313_1426.
- L-Homoserine <=> O-Succinyl-L-homoserine. Succinyl-CoA + L-Homoserine <=> CoA + O-Succinyl-L-homoserine (R01777, EC 2.3.1.46). Catalysed by homoserine O-succinyltransferase/O-acetyltransferase: Clo1313_2537.
- O-Succinyl-L-homoserine <=> Succinate + L-Cystathionine. O-Succinyl-L-homoserine + L-Cysteine <=> L-Cystathionine + Succinate (R03260, EC 2.5.1.48). Catalysed by cystathionine gamma-synthase: Clo1313_0388.
- Aminofructose 6-phosphate <=> Iminoerythrose 4-phosphate. Aminofructose 6-phosphate + D-Ribose 5-phosphate <=> Iminoerythrose 4-phosphate + Sedoheptulose 7-phosphate (R06590, EC 2.2.1.1). Catalysed by transketolase: Clo1313_0074, Clo1313_0075, Clo1313_0295, Clo1313_0296.
- AMP <=> ADP. ATP + AMP <=> 2 ADP (R00127, EC 2.7.4.3). Catalysed by adenylate kinase: Clo1313_0466.
- IMP <=> 1-(5'-Phosphoribosyl)-5-formamido-4-imidazolecarboxamide. IMP + H2O <=> 1-(5'-Phosphoribosyl)-5-formamido-4-imidazolecarboxamide (R01127, EC 3.5.4.10). Catalysed by phosphoribosylaminoimidazolecarboxamide formyltransferase / IMP cyclohydrolase: Clo1313_1012.
- IMP <=> Xanthosine 5'-phosphate. IMP + NAD+ + H2O <=> Xanthosine 5'-phosphate + NADH + H+ (R01130, EC 1.1.1.205). Catalysed by IMP dehydrogenase: Clo1313_1542.
- Xanthosine 5'-phosphate <=> Xanthine. Xanthosine 5'-phosphate + Diphosphate <=> Xanthine + 5-Phospho-alpha-D-ribose 1-diphosphate (R02142, EC 2.4.2.8). Catalysed by hypoxanthine phosphoribosyltransferase: Clo1313_2927.
- Xanthosine <=> Xanthine. Xanthosine + Orthophosphate <=> Xanthine + alpha-D-Ribose 1-phosphate (R02297, EC 2.4.2.1). Catalysed by purine-nucleoside phosphorylase: Clo1313_1056; purine-nucleoside phosphorylase: Clo1313_2341.
- L-Asparagine <=> L-Aspartate. ATP + L-Aspartate + Ammonia <=> AMP + Diphosphate + L-Asparagine (R00483, EC 6.3.1.1). Catalysed by aspartate--ammonia ligase: Clo1313_2163.
- Sulfate <=> Adenylyl sulfate. ATP + Sulfate <=> Diphosphate + Adenylyl sulfate (R00529, EC 2.7.7.4). Catalysed by bifunctional enzyme CysN/CysC: Clo1313_0120; sulfate adenylyltransferase subunit 2: Clo1313_0119.
- L-Asparagine <=> L-Aspartate. ATP + L-Aspartate + L-Glutamine + H2O <=> AMP + Diphosphate + L-Asparagine + L-Glutamate (R00578, EC 6.3.5.4). Catalysed by asparagine synthase (glutamine-hydrolysing): Clo1313_1681.
- (S)-Lactate <=> Pyruvate. (S)-Lactate + NAD+ <=> Pyruvate + NADH + H+ (R00703, EC 1.1.1.27). Catalysed by L-lactate dehydrogenase: Clo1313_1160, Clo1313_1878.
- Ethanol <=> Acetaldehyde. Ethanol + NAD+ <=> Acetaldehyde + NADH + H+ (R00754, EC 1.1.1.1). Catalysed by acetaldehyde dehydrogenase / alcohol dehydrogenase: Clo1313_1798.
- 5-Phosphoribosylamine <=> 5-Phospho-alpha-D-ribose 1-diphosphate. 5-Phosphoribosylamine + Diphosphate + L-Glutamate <=> L-Glutamine + 5-Phospho-alpha-D-ribose 1-diphosphate + H2O (R01072, EC 2.4.2.14). Catalysed by amidophosphoribosyltransferase: Clo1313_1009.
- L-Leucine <=> 4-Methyl-2-oxopentanoate. L-Leucine + 2-Oxoglutarate <=> 4-Methyl-2-oxopentanoate + L-Glutamate (R01090, EC 2.6.1.42). Catalysed by branched-chain amino acid aminotransferase: Clo1313_1364.
- beta-D-Glucose <=> beta-D-Glucose 6-phosphate. ATP + beta-D-Glucose <=> ADP + beta-D-Glucose 6-phosphate (R01600, EC 2.7.1.2). Catalysed by glucokinase: Clo1313_0489.
- alpha-D-Glucose <=> alpha-D-Glucose 6-phosphate. ATP + alpha-D-Glucose <=> ADP + alpha-D-Glucose 6-phosphate (R01786, EC 2.7.1.2). Catalysed by glucokinase: Clo1313_0489.
- N-Acetylornithine <=> N-Acetyl-L-glutamate 5-semialdehyde. N-Acetylornithine + 2-Oxoglutarate <=> N-Acetyl-L-glutamate 5-semialdehyde + L-Glutamate (R02283, EC 2.6.1.11). Catalysed by acetylornithine/N-succinyldiaminopimelate aminotransferase: Clo1313_2558.
- Prunasin <=> Mandelonitrile. Prunasin + H2O <=> Mandelonitrile + D-Glucose (R02558, EC 3.2.1.21). Catalysed by beta-glucosidase: Clo1313_1002; beta-glucosidase: Clo1313_0820, Clo1313_2020.
- Prunasin <=> Amygdalin. Prunasin + D-Glucose <=> Amygdalin + H2O (R02985, EC 3.2.1.21). Catalysed by beta-glucosidase: Clo1313_1002; beta-glucosidase: Clo1313_0820, Clo1313_2020.
- 5-Phosphoribosylamine <=> 5'-Phosphoribosylglycinamide. ATP + 5-Phosphoribosylamine + Glycine <=> ADP + Orthophosphate + 5'-Phosphoribosylglycinamide (R04144, EC 6.3.4.13). Catalysed by phosphoribosylamine---glycine ligase: Clo1313_1013.
- 5'-Phosphoribosylglycinamide <=> 5'-Phosphoribosyl-N-formylglycinamide. 10-Formyltetrahydrofolate + 5'-Phosphoribosylglycinamide <=> Tetrahydrofolate + 5'-Phosphoribosyl-N-formylglycinamide (R04325, EC 2.1.2.2). Catalysed by phosphoribosylglycinamide formyltransferase 1: Clo1313_1011.
- 5'-Phosphoribosyl-N-formylglycinamide <=> 2-(Formamido)-N1-(5'-phosphoribosyl)acetamidine. ATP + 5'-Phosphoribosyl-N-formylglycinamide + L-Glutamine + H2O <=> ADP + Orthophosphate + 2-(Formamido)-N1-(5'-phosphoribosyl)acetamidine + L-Glutamate (R04463, EC 6.3.5.3). Catalysed by phosphoribosylformylglycinamidine synthase: Clo1313_1683; phosphoribosylformylglycinamidine synthase subunit PurS: Clo1313_0605, Clo1313_2654.
- 2-(Formamido)-N1-(5'-phosphoribosyl)acetamidine <=> Aminoimidazole ribotide. ATP + 2-(Formamido)-N1-(5'-phosphoribosyl)acetamidine <=> ADP + Orthophosphate + Aminoimidazole ribotide (R04208, EC 6.3.3.1). Catalysed by phosphoribosylformylglycinamidine cyclo-ligase: Clo1313_1010.
- 5-Carboxyamino-1-(5-phospho-D-ribosyl)imidazole <=> 1-(5-Phospho-D-ribosyl)-5-amino-4-imidazolecarboxylate (R07405, EC 5.4.99.18). Catalysed by 5-(carboxyamino)imidazole ribonucleotide mutase: Clo1313_1008.
- 1-(5-Phospho-D-ribosyl)-5-amino-4-imidazolecarboxylate <=> 1-(5'-Phosphoribosyl)-5-amino-4-(N-succinocarboxamide)-imidazole. ATP + 1-(5-Phospho-D-ribosyl)-5-amino-4-imidazolecarboxylate + L-Aspartate <=> ADP + Orthophosphate + 1-(5'-Phosphoribosyl)-5-amino-4-(N-succinocarboxamide)-imidazole (R04591, EC 6.3.2.6). Catalysed by phosphoribosylaminoimidazole-succinocarboxamide synthase: Clo1313_0426.
- 1-(5'-Phosphoribosyl)-5-amino-4-(N-succinocarboxamide)-imidazole <=> 1-(5'-Phosphoribosyl)-5-amino-4-imidazolecarboxamide. 1-(5'-Phosphoribosyl)-5-amino-4-(N-succinocarboxamide)-imidazole <=> Fumarate + 1-(5'-Phosphoribosyl)-5-amino-4-imidazolecarboxamide (R04559, EC 4.3.2.2). Catalysed by adenylosuccinate lyase: Clo1313_1481.
- 1-(5'-Phosphoribosyl)-5-amino-4-imidazolecarboxamide <=> 1-(5'-Phosphoribosyl)-5-formamido-4-imidazolecarboxamide. 10-Formyltetrahydrofolate + 1-(5'-Phosphoribosyl)-5-amino-4-imidazolecarboxamide <=> Tetrahydrofolate + 1-(5'-Phosphoribosyl)-5-formamido-4-imidazolecarboxamide (R04560, EC 2.1.2.3). Catalysed by phosphoribosylaminoimidazolecarboxamide formyltransferase / IMP cyclohydrolase: Clo1313_1012.
- UDP-glucose <=> D-Glucose 1-phosphate. UTP + D-Glucose 1-phosphate <=> Diphosphate + UDP-glucose (R00289, EC 2.7.7.9). Catalysed by UTP--glucose-1-phosphate uridylyltransferase: Clo1313_2847.
- D-Fructose <=> D-Fructose 6-phosphate. ATP + D-Fructose <=> ADP + D-Fructose 6-phosphate (R00760, EC 2.7.1.4). Catalysed by fructokinase: Clo1313_1832.

## Other genes on the map
- Clo1313_0949: pyruvate, phosphate dikinase [K01006; EC 2.7.9.1]
- Clo1313_1280: fatty acid/phospholipid synthesis protein PlsX [K03621; EC 2.3.1.274]

This pathway is Biosynthesis of secondary metabolites - Acetivibrio thermocellus DSM 1313.
KEGG pathway ctx01110

## Modules complete in this genome
- Lysine biosynthesis, DAP aminotransferase pathway, aspartate => lysine (M00527)
- Valine/isoleucine biosynthesis, pyruvate => valine / 2-oxobutanoate => isoleucine (M00019)
- Cysteine biosynthesis, serine => cysteine (M00021)
- Shikimate pathway, phosphoenolpyruvate + erythrose-4P => chorismate (M00022)
- Tryptophan biosynthesis, chorismate => tryptophan (M00023)
- Histidine biosynthesis, PRPP => histidine (M00026)
- Leucine biosynthesis, 2-oxoisovalerate => 2-oxoisocaproate (M00432)
